1496.3138.PATRIC.KEGGprot.bhi (csbl/cdifficile_diet_interactions): Fluorobenzoate degradation
Organism: an organism or community that the file does not name
3 reactions and 2 genes.
The model file names no subsystems; reactions are grouped by the subsystem or pathway that their identifiers have in BiGG, VMH, KEGG or MetaCyc, so a group may be only a fragment of its pathway.
Gene identifiers with a prefix, such as pla:Plav_2252, appear to be sequence matches in KEGG and can belong to other species.

reaction | equation | compartment | EC | gene rule | PMID
rxn07908_c: 5-fluoromuconolactone lactonohydrolase | 5-Fluoromuconolactone + H2O <=> F- + 2 H+ + Maleylacetate | cytosol | 3.1.1.45 | pla:Plav_2252 | -
rxn07909_c: 4-fluoromuconolactone lactonohydrolase | 4-Fluoromuconolactone + H2O <=> 2 H+ + F- + Maleylacetate | cytosol | 3.1.1.45 | pla:Plav_2252 | -
rxn07904_c: 4-fluoromuconolactone lyase (decyclizing) | 4-Fluoromuconolactone => 3-Fluoro-cis,cis-muconate + H+ | cytosol | 5.5.1.1 | psuu:Psuf_018500 | -

Genes: pla:Plav_2252, psuu:Psuf_018500